Histidine metabolism in Microcystis aeruginosa PCC 7941
Subsystem of Microcystis_aeruginosa_PCC_7941_net_KBase_model (jackmeersman/ComputationalBiologyResearch), a genome-scale metabolic model of Microcystis aeruginosa PCC 7941. It holds 14 reactions and 14 genes.
The model file names no subsystems; reactions are grouped by the subsystem or pathway that their identifiers have in BiGG, VMH, KEGG or MetaCyc, so a group may be only a fragment of its pathway.

1. 5-Amino-2-oxopentanoate:2-oxoglutarate aminotransferase (rxn02320_c0), EC 2.6.1.9
   2-Oxoglutarate + L-histidinol-phosphate <-> L-Glutamate + imidazole acetol-phosphate  (cytosol_0)
   Genes: kb|g.26112.CDS.1710

2. N-Formimino-L-glutamate formiminohydrolase (rxn01639_c0), EC 3.5.3.8
   L-Glutamate + Formamide -> H2O + N-Formimino-L-glutamate  (cytosol_0)
   Genes: kb|g.26112.CDS.4884

3. 5-Formiminotetrahydrofolate:L-glutamate N-formiminotransferase (rxn01641_c0), EC 2.1.2.5
   L-Glutamate + 5-Formiminotetrahydrofolate <-> Tetrahydrofolate + N-Formimino-L-glutamate  (cytosol_0)
   Genes: kb|g.26112.CDS.3569

4. 1 5 phospho D ribosyl ATP diphosphate phospho alpha D ribosyl transferase (rxn00789_c0), EC 2.4.2.17
   ATP + PRPP -> PPi + H+ + Phosphoribosyl-ATP  (cytosol_0)
   Genes: kb|g.26112.CDS.4951

5. Phosphoribosyl-ATP pyrophosphohydrolase (rxn02834_c0), EC 3.6.1.31
   H2O + Phosphoribosyl-ATP -> PPi + 2 H+ + Phosphoribosyl-AMP  (cytosol_0)
   Genes: (kb|g.26112.CDS.1341) and (kb|g.26112.CDS.1341)

6. 1-(5-phospho-D-ribosyl)-AMP 1,6-hydrolase (rxn02835_c0), EC 3.5.4.19
   H2O + Phosphoribosyl-AMP <-> phosphoribosylformiminoaicar-phosphate  (cytosol_0)
   Genes: (kb|g.26112.CDS.1341) and (kb|g.26112.CDS.1341)

7. N 5 Phospho D ribosylformimino 5 amino 1 5 phospho D ribosyl 4 imidazolecarboxamide ketol isomerase (rxn03175_c0), EC 5.3.1.16
   H+ + phosphoribosylformiminoaicar-phosphate <-> phosphoribulosylformimino-AICAR-phosphate  (cytosol_0)
   Genes: kb|g.26112.CDS.4600

8. Imidazole-glycerol-3-phosphate synthase (rxn03135_c0), EC 2.4.2.-, 4.1.3.-, 4.3.2.10
   L-Glutamine + phosphoribulosylformimino-AICAR-phosphate -> L-Glutamate + 2 H+ + D-erythro-imidazol-glycerol-phosphate + AICAR  (cytosol_0)
   Genes: (kb|g.26112.CDS.3974) and (kb|g.26112.CDS.1387)

9. D-erythro-1-(Imidazol-4-yl)glycerol 3-phosphate hydro-lyase (rxn02473_c0), EC 4.2.1.19
   D-erythro-imidazol-glycerol-phosphate -> H2O + imidazole acetol-phosphate  (cytosol_0)
   Genes: kb|g.26112.CDS.2864

10. L-Histidinol-phosphate phosphohydrolase (rxn02160_c0), EC 3.1.3.15
   H2O + L-histidinol-phosphate -> Phosphate + L-Histidinol  (cytosol_0)
   Genes: kb|g.26112.CDS.3058

11. L-Histidinol:NAD+ oxidoreductase (rxn02159_c0), EC 1.1.1.23
   NAD + L-Histidinol <-> NADH + H+ + L-Histidinal  (cytosol_0)
   Genes: ((kb|g.26112.CDS.3254 or kb|g.26112.CDS.2157)) or ((kb|g.26112.CDS.3254 or kb|g.26112.CDS.2157))

12. L-Histidinal:NAD+ oxidoreductase (rxn00863_c0), EC 1.1.1.23
   H2O + NAD + L-Histidinal -> NADH + 2 H+ + L-Histidine  (cytosol_0)
   Genes: ((kb|g.26112.CDS.2157 or kb|g.26112.CDS.3254)) or ((kb|g.26112.CDS.3254 or kb|g.26112.CDS.2157))

13. L histidine carboxy lyase histamine forming (rxn00866_c0), EC 4.1.1.22, 4.1.1.28
   H+ + L-Histidine <-> CO2 + Histamine  (cytosol_0)
   Genes: kb|g.26112.CDS.2511

14. Imidazole acetaldehyde:NAD+ oxidoreductase (rxn02853_c0), EC 1.2.1.3
   H2O + NAD + Imidazole acetaldehyde -> NADH + 2 H+ + 4-Imidazoleacetate  (cytosol_0)
   Genes: kb|g.26112.CDS.1024

Genes: kb|g.26112.CDS.1710, kb|g.26112.CDS.4951, kb|g.26112.CDS.3058, kb|g.26112.CDS.3254, kb|g.26112.CDS.2157, kb|g.26112.CDS.1341, kb|g.26112.CDS.4600, kb|g.26112.CDS.3974, kb|g.26112.CDS.1387, kb|g.26112.CDS.1024, kb|g.26112.CDS.4884, kb|g.26112.CDS.2511, kb|g.26112.CDS.2864, kb|g.26112.CDS.3569